Histidine metabolism in Streptococcus agalactiae MRI Z1 204
Subsystem of AGORA2 Streptococcus agalactiae MRI Z1 204, a genome-scale metabolic model of Streptococcus agalactiae MRI Z1 204, version 2.01. It holds 13 reactions and 6 genes.

- ATP + 5-Phospho-alpha-D-ribose 1-diphosphate → Diphosphate + 1-(5-Phosphoribosyl)-ATP in the cytosol. ATP phosphoribosyltransferase (EC 2.4.2.17), no gene assigned.
- H2O + 1-(5-Phosphoribosyl)-ATP → H+ + Diphosphate + 1-(5-Phosphoribosyl)-AMP in the cytosol. phosphoribosyl-ATP pyrophosphatase (EC 3.6.1.31), no gene assigned.
- H2O + 1-(5-Phosphoribosyl)-AMP → 1-(5-Phosphoribosyl)-5-[(5-phosphoribosylamino)methylideneamino]imidazole-4-carboxamide in the cytosol. phosphoribosyl-AMP cyclohydrolase (EC 3.5.4.19), no gene assigned.
- 1-(5-Phosphoribosyl)-5-[(5-phosphoribosylamino)methylideneamino]imidazole-4-carboxamide ⇌ 5-[(5-phospho-1-deoxyribulos-1-ylamino)methylideneamino]-1-(5-phosphoribosyl)imidazole-4-carboxamide in the cytosol. 1-(5-phosphoribosyl)-5-[(5-phosphoribosylamino)methylideneamino)imidazole-4-carboxamide isomerase (EC 5.3.1.16), no gene assigned.
- L-glutamine + 5-[(5-phospho-1-deoxyribulos-1-ylamino)methylideneamino]-1-(5-phosphoribosyl)imidazole-4-carboxamide → 5-Amino-1-(5-Phospho-D-ribosyl)imidazole-4-carboxamide + D-erythro-1-(Imidazol-4-yl)glycerol 3-phosphate + L-glutamate + H+ in the cytosol. Imidazole-glycerol-3-phosphate synthase (EC 2.4.2.-), no gene assigned.
- D-erythro-1-(Imidazol-4-yl)glycerol 3-phosphate → H2O + 3-(Imidazol-4-yl)-2-oxopropyl phosphate in the cytosol. imidazoleglycerol-phosphate dehydratase (EC 4.2.1.19), no gene assigned.
- 2-Oxoglutarate + L-Histidinol phosphate ⇌ L-glutamate + 3-(Imidazol-4-yl)-2-oxopropyl phosphate in the cytosol. Histidinol-phosphate aminotransferase (EC 2.6.1.9), no gene assigned.
- N-Formimidoyl-L-glutamate + H2O + H+ → Formamide + L-glutamate in the cytosol. formimidoylglutamase (EC 3.5.3.8), encoded by SAG0117_RS0102980.
- H2O + L-Histidinol phosphate → L-Histidinol + phosphate in the cytosol. histidinol-phosphatase (EC 3.1.3.15), encoded by 1154841.3.12_11.peg.
- H2O + L-Histidinol + 2 NAD+ → 3 H+ + L-histidine + 2 NADH in the cytosol. histidinol dehydrogenase (EC 1.1.1.23), no gene assigned.
- H+ + L-histidine → CO2 + Histamine in the cytosol. Histidine Decarboxylase (EC 4.1.1.22, 4.1.1.28), encoded by SAG0117_RS0105035 or WP_000019277.1.
- H2O + imidazole-4-acetaldehyde + NAD+ → 2 H+ + imidazol-4-ylacetate + NADH in the cytosol. Imidazole Acetaldeyde Dehydrogenase (EC 1.2.1.3), encoded by WP_000323650.1.
- H2O + N-Formyl-L-aspartate ⇌ L-aspartate + Formate in the cytosol. N-Formyl-L-aspartate amidohydrolase, encoded by SAG0117_RS0109860.